Reactions with no subsystem in Lactobacillus reuteri F275 JCM 1112
Subsystem of AGORA2 Lactobacillus reuteri F275 JCM 1112, a genome-scale metabolic model of Lactobacillus reuteri F275 JCM 1112, version 2.01. It holds 1 reaction.

1. biomass525
   0.0078094 acyl carrier protein + 0.092476 Peptidoglycan polymer (n subunits) + 0.50006 L-alanine + 0.0078094 S-Adenosyl-L-methionine + 0.28827 L-arginine + 0.23468 L-asparagine + 0.23468 L-aspartate + 40.1701 ATP + 0.0078094 calcium(2+) + 0.0078094 Chloride + 0.0078094 CoA + 0.0078094 Co2+ + 0.12988 CTP + 0.0078094 Cu2+ + 0.08898 L-cysteine + 0.011747 dATP + 0.011747 dCTP + 0.011747 dGTP + DNA replication + 0.011747 dTTP + 0.0078094 FAD + 0.0078094 Fe2+ + 0.0078094 Fe3+ + 0.25601 L-glutamine + 0.25601 L-glutamate + 0.5958 Glycine + 0.001806 glycerol teichoic acid (n=45), linked, unsubstituted + 0.001806 glycerol teichoic acid (n=45), linked, D-ala substituted + 0.001806 glycerol teichoic acid (n=45), linked, glucose substituted + 0.2091 GTP + 34.7965 H2O + 0.092623 L-histidine + 0.28255 L-isoleucine + 0.0078094 potassium + 0.43866 L-leucine + 0.33355 L-lysine + 0.14934 L-methionine + 0.0078094 magnesium + 0.0078094 Mn2+ + 0.0078094 NAD+ + 0.0078094 NADP+ + 0.18056 L-phenylalanine + 0.21543 L-proline + Protein biosynthesis + 0.0078094 Pyridoxal 5-phosphate + 0.0078094 Riboflavin + RNA transcription + 0.2097 L-serine + 0.0078094 sulfate + 0.001885 minor teichoic acid (acetylgalactosamine glucose phosphate, n=30) + 0.24665 L-threonine + 0.055157 L-tryptophan + 0.13425 L-tyrosine + 0.092476 Undecaprenyl diphosphate + 0.14027 UTP + 0.4116 L-valine + 0.0078094 Zinc → 0.092476 Peptidoglycan polymer (n-1 subunits) + 40 ADP + 0.0078094 apoprotein + Produced biomass + 40 H+ + 39.9922 phosphate + 0.6024 Diphosphate  (cytoplasm)